filtered-Reactions.tbl (DriesClose/Validation-PaRMMoSaHN): cob(II)yrinate a,c-diamide biosynthesis II (late cobalt incorporation)
Organism: an organism or community that the file does not name
6 reactions and 5 genes.

- 2 S-Adenosyl-L-methionine + UroporphyrinogenIII <-> H+ + 2 S-Adenosyl-homocysteine + Precorrin 2 in the cytosol. S-Adenosyl-L-methionine:uroporphyrin-III C-methyltransferase (EC 2.1.1.107), encoded by OCPOBL_05740. KEGG R03194; MetaNetX MNXR105137.
- S-Adenosyl-L-methionine + Precorrin 4 <-> H+ + S-Adenosyl-homocysteine + Precorrin 5 in the cytosol. S-adenosyl-L-methionine:precorrin-4 C11 methyltransferase (EC 2.1.1.133), encoded by OCPOBL_05635. MetaNetX MNXR102392.
- S-Adenosyl-L-methionine + UroporphyrinogenIII <-> H+ + S-Adenosyl-homocysteine + Precorrin 1 in the cytosol. S-adenosyl-L-methionine:uroporphyrinogen-III C-methyltransferase (EC 2.1.1.107), encoded by OCPOBL_05740. KEGG R07237; MetaNetX MNXR110922.
- S-Adenosyl-L-methionine + Precorrin 1 <-> S-Adenosyl-homocysteine + Precorrin 2 in the cytosol. S-adenosyl-L-methionine:precorrin-1 C-methyltransferase (EC 2.1.1.107), encoded by OCPOBL_05740. KEGG R07238; MetaNetX MNXR110923.
- H2O + ATP + Co2+ + Hydrogenobyrinate diamide <-> 5 H+ + ADP + Phosphate + Cob(II)yrinate diamide in the cytosol. hydrogenobyrinic-acid-a,c-diamide:cobalt cobalt-ligase (ADP-forming) (EC 6.6.1.2), encoded by OCPOBL_05835 or OCPOBL_10485 or OCPOBL_25050.
- S-Adenosyl-L-methionine + Cobalt-precorrin 4 -> H+ + S-Adenosyl-homocysteine + Cobalt-precorrin 5 in the cytosol. cobalt-precorrin-4 methyltransferase (EC 2.1.1.133), encoded by OCPOBL_05635.